Path2Models BMID000000140286: Pyrimidine metabolism
Organism: Treponema brennaborense (strain DSM 12168 / CIP 105900 / DD5/3)
70 reactions and 67 genes.
The model assigns no subsystems; reactions are grouped by the KEGG pathway of their KEGG reaction, so a group may be only a fragment of its pathway. Arrows are two-way because the pipeline did not curate directions.

reaction | equation | compartment | EC | gene rule | PMID
MNXR56029_i: ATP:UMP phosphotransferase | UDP + ADP <-> ATP + UMP(2-) | intracellular | 2.7.4.14, 2.7.4.22, 2.7.4.25, 2.7.4.4 | Trebr_1466 or Trebr_1530 or Trebr_1721 or MetaCyc_GHVD_1500_MONOMER or MetaCyc_GHVD_1569_MONOMER or MetaCyc_GHVD_1763_MONOMER | -
MNXR56037_i: UMP:diphosphate phospho-alpha-D-ribosyltransferase | uracil + 5-phosphoribosyl diphosphate <-> diphosphate(3-) + UMP(2-) | intracellular | 2.4.2.9 | Trebr_1526 or MetaCyc_GHVD_1565_MONOMER | -
MNXR55810_i: Orotidine-5'-phosphate:diphosphate phospho-alpha-D-ribosyl-transferase | orotate + 5-phosphoribosyl diphosphate <-> diphosphate(3-) + orotidine 5'-phosphate(3-) | intracellular | 2.4.2.10 | Trebr_2517 or MetaCyc_GHVD_2576_MONOMER | -
MNXR3967_i: orotidine-5'-phosphate carboxy-lyase (UMP-forming) | H(+) + orotidine 5'-phosphate(3-) <-> CO(2) + UMP(2-) | intracellular | 4.1.1.23 | Trebr_0351 or MetaCyc_GHVD_351_MONOMER | -
MNXR5306_i: ATP:uridine 5'-phosphotransferase | H(+) + ADP + UMP(2-) <-> uridine + ATP | intracellular | 2.7.1.48 | Trebr_0969 or MetaCyc_GHVD_990_MONOMER | -
MNXR59210_i: UTP:uridine 5'-phosphotransferase | 2 H(+) + UDP + UMP(2-) <-> UTP (3-) + uridine | intracellular | 2.7.1.48 | Trebr_0969 | -
MNXR56043_i: GTP:uridine 5'-phosphotransferase | H(+) + uridine + GTP <-> H(+) + GDP(2-) + UMP(2-) | intracellular | 2.7.1.48 | Trebr_0969 or MetaCyc_GHVD_990_MONOMER | -
MNXR55181_i: GTP:cytidine 5'-phosphotransferase | H(+) + cytidine + GTP <-> H(+) + GDP(2-) + CMP | intracellular | 2.7.1.-, 2.7.1.48 | Trebr_0969 | -
MNXR56044_i: ITP:uridine 5'-phosphotransferase | 2 H(+) + UMP(2-) + IDP <-> uridine + ITP(3-) | intracellular | 2.7.1.48 | Trebr_0969 | -
MNXR59209_i: ITP:cytidine 5'-phosphotransferase | 2 H(+) + CMP + IDP <-> cytidine + ITP(3-) | intracellular | 2.7.1.48 | Trebr_0969 | -
MNXR1376_i: ATP:cytidine 5'-phosphotransferase | H(+) + CMP + ADP <-> ATP + cytidine | intracellular | 2.7.1.-, 2.7.1.48, 2.7.1.76 | Trebr_0969 | -
MNXR59163_i: UTP:cytidine 5'-phosphotransferase | 2 H(+) + UDP + CMP <-> UTP (3-) + cytidine | intracellular | 2.7.1.48 | Trebr_0969 | -
MNXR59265_i: dATP:cytidine 5'-phosphotransferase | H(+) + CMP + dADP <-> dATP + cytidine | intracellular | 2.7.1.48 | Trebr_0969 | -
MNXR59318_i: dGTP:cytidine 5'-phosphotransferase | 2 H(+) + CMP + dGDP <-> cytidine + dGTP(3-) | intracellular | 2.7.1.48 | Trebr_0969 | -
MNXR59319_i: dTTP:cytidine 5'-phosphotransferase | 2 H(+) + dTDP + CMP <-> cytidine + dTTP(3-) | intracellular | 2.7.1.48 | Trebr_0969 | -
MNXR59359_i: dCTP:cytidine 5'-phosphotransferase | 2 H(+) + CMP + dCDP <-> cytidine + dCTP(3-) | intracellular | 2.7.1.48 | Trebr_0969 | -
MNXR59360_i: dUTP:cytidine 5'-phosphotransferase | 2 H(+) + CMP + dUDP <-> cytidine + dUTP(3-) | intracellular | 2.7.1.48 | Trebr_0969 | -
MNXR3877_i: Cytidine-5'-monophosphate phosphohydrolase | H2O + CMP <-> cytidine + phosphate | intracellular | 3.1.3.1, 3.1.3.2, 3.1.3.5 | Trebr_0065 or Trebr_1203 or Trebr_2434 | -
MNXR1374_i: Cytidine aminohydrolase | H(+) + H2O + cytidine <-> NH4(+) + uridine | intracellular | 3.5.4.5 | Trebr_1664 or MetaCyc_GHVD_1706_MONOMER | -
MNXR1317_i: UTP:ammonia ligase (ADP-forming) | 2 H(+) + CTP(3-) + ADP + phosphate <-> UTP (3-) + NH4(+) + ATP | intracellular | 6.3.4.2 | Trebr_0875 or Trebr_1075 | -
MNXR1461_i: dCMP aminohydrolase | H(+) + H2O + dCMP(2-) <-> NH4(+) + dUMP | intracellular | 3.5.4.12, 3.5.4.14 | Trebr_1344 | -
MNXR16754_i: 5,10-methylenetetrahydrofolate,NADPH:dUMP C-methyltransferase | H(+) + (6R)-5,10-methylenetetrahydrofolate + dUMP + NADPH <-> dTMP + NADP(+) + (6S)-5,6,7,8-tetrahydrofolate | intracellular | 2.1.1.148 | Trebr_0483 or MetaCyc_GHVD_490_MONOMER | -
MNXR55303_i: ATP:dTMP phosphotransferase | dTDP + ADP <-> dTMP + ATP | intracellular | 2.7.4.12, 2.7.4.9 | Trebr_1586 or MetaCyc_GHVD_1628_MONOMER | -
MNXR3878_i: Thymidylate 5'-phosphohydrolase | H2O + dTMP <-> thymidine + phosphate | intracellular | 3.1.3.35, 3.1.3.5 | Trebr_0065 or Trebr_1203 or Trebr_2434 | -
MNXR5091_i: ATP:thymidine 5'-phosphotransferase | H(+) + dTMP + ADP <-> ATP + thymidine | intracellular | 2.7.1.21 | - | -
MNXR5093_i: thymidine:phosphate deoxy-alpha-D-ribosyltransferase | thymidine + phosphate <-> thymine + 2-deoxy-alpha-D-ribose 1-phosphate(2-) | intracellular | 2.4.2.2, 2.4.2.4 | - | -
MNXR1813_i: deoxyuridine:orthophosphate 2-deoxy-D-ribosyltransferase | 2'-deoxyuridine + phosphate <-> uracil + 2-deoxy-alpha-D-ribose 1-phosphate(2-) | intracellular | 2.4.2.1, 2.4.2.2, 2.4.2.23, 2.4.2.4 | Trebr_1892 or Trebr_1990 | -
MNXR4548_i: Uridine:phosphate alpha-D-ribosyltransferase | uridine + phosphate <-> uracil + alpha-D-ribose 1-phosphate(2-) | intracellular | 2.4.2.2, 2.4.2.3 | Trebr_0063 or MetaCyc_GHVD_63_MONOMER | -
MNXR1306_i: Cytosine aminohydrolase | H(+) + H2O + cytosine <-> NH4(+) + uracil | intracellular | 3.5.4.1 | - | -
MNXR1478_i: Deoxycytidine aminohydrolase | H(+) + H2O + 2'-deoxycytidine <-> NH4(+) + 2'-deoxyuridine | intracellular | 3.5.4.14, 3.5.4.5 | Trebr_1664 | -
MNXR1475_i: dCTP aminohydrolase | H(+) + H2O + dCTP(3-) <-> NH4(+) + dUTP(3-) | intracellular | 3.5.4.13, 3.5.4.14 | - | -
MNXR59355_i: dUTP:uridine 5'-phosphotransferase | 2 H(+) + dUDP + UMP(2-) <-> uridine + dUTP(3-) | intracellular | 2.7.1.48 | Trebr_0969 | -
MNXR4651_i: 2'-Deoxyuridine 5'-triphosphate:oxydized-thioredoxin 2'-oxidoreductase | thioredoxin disulfide + H2O + dUTP(3-) <-> UTP (3-) + thioredoxin | intracellular | 1.17.4.2 | Trebr_1196 | -
MNXR55892_i: 2'-Deoxyuridine 5'-diphosphate:oxidized-thioredoxin 2'-oxidoreductase | thioredoxin + UDP <-> thioredoxin disulfide + H2O + dUDP | intracellular | 1.17.4.1 | Trebr_0369 or Trebr_0370 or MetaCyc_GHVD_373_MONOMER or MetaCyc_GHVD_374_MONOMER | -
MNXR55763_i: ATP:dUDP phosphotransferase | H(+) + ATP + dUDP <-> dUTP(3-) + ADP | intracellular | 2.7.4.6 | Trebr_1077 | -
MNXR1816_i: dUTP nucleotidohydrolase | H2O + dUTP(3-) <-> H(+) + diphosphate(3-) + dUMP | intracellular | 3.6.1.19, 3.6.1.23 | Trebr_1252 or Trebr_1542 or MetaCyc_GHVD_1277_MONOMER | -
MNXR56041_i: ATP:dUMP phosphotransferase | dUDP + ADP <-> dUMP + ATP | intracellular | 2.7.4.14, 2.7.4.22, 2.7.4.25, 2.7.4.4, 2.7.4.9, 2.7.4.- | Trebr_1586 | -
MNXR5095_i: 5,10-Methylenetetrahydrofolate:dUMP C-methyltransferase | (6R)-5,10-methylenetetrahydrofolate + dUMP <-> dTMP + dihydrofolate(2-) | intracellular | 2.1.1.45 | - | -
MNXR59158_i: UTP:RNA uridylyltransferase | diphosphate(3-) + A 3'-phosphopolynucleotide <-> UTP (3-) + A 3'-phosphopolynucleotide | intracellular | 2.7.7.48, 2.7.7.52, 2.7.7.6 | Trebr_2270 or Trebr_2300 or Trebr_2301 | -
MNXR59153_i: polyribonucleotide:phosphate uridylyltransferase | UDP + A 3'-phosphopolynucleotide <-> A 3'-phosphopolynucleotide + phosphate | intracellular | 2.7.7.8 | Trebr_1965 | -
MNXR59157_i: CTP:RNA cytidylyltransferase (DNA-directed) | A 3'-phosphopolynucleotide + CTP(3-) <-> diphosphate(3-) + A 3'-phosphopolynucleotide | intracellular | 2.7.7.48, 2.7.7.6 | Trebr_2270 or Trebr_2300 or Trebr_2301 | -
MNXR59155_i: polyribonucleotide:phosphate cytidylyltransferase | CDP + A 3'-phosphopolynucleotide <-> A 3'-phosphopolynucleotide + phosphate | intracellular | 2.7.7.8 | Trebr_1965 | -
MNXR14584_i: Deoxycytidine triphosphate:DNA deoxynucleotidyltransferase (DNA-directed) | diphosphate(3-) + DNA <-> dCTP(3-) + DNA | intracellular | 2.7.7.7 | Trebr_0002 or Trebr_0797 or Trebr_1153 or Trebr_1593 or Trebr_2076 or Trebr_2129 | -
MNXR59354_i: dCTP:uridine 5'-phosphotransferase | 2 H(+) + dCDP + UMP(2-) <-> uridine + dCTP(3-) | intracellular | 2.7.1.48 | Trebr_0969 | -
MNXR4649_i: 2'-Deoxyuridine 5'-triphosphate:oxydized-thioredoxin 2'-oxidoreductase | thioredoxin + CTP(3-) <-> thioredoxin disulfide + H2O + dCTP(3-) | intracellular | 1.17.4.2 | Trebr_1196 | -
MNXR55764_i: ATP:dCDP phosphotransferase | H(+) + ATP + dCDP <-> dCTP(3-) + ADP | intracellular | 2.7.4.6 | Trebr_1077 or MetaCyc_GHVD_1099_MONOMER | -
MNXR5117_i: NADPH:oxidized-thioredoxin oxidoreductase | H(+) + thioredoxin disulfide + NADPH <-> thioredoxin + NADP(+) | intracellular | 1.6.4.5, 1.8.1.9 | Trebr_1236 or Trebr_2206 or MetaCyc_GHVD_1261_MONOMER or MetaCyc_GHVD_2260_MONOMER | -
MNXR55890_i: 2'-Deoxycytidine diphosphate:oxidized-thioredoxin 2'-oxidoreductase | thioredoxin + CDP <-> thioredoxin disulfide + H2O + dCDP | intracellular | 1.17.4.1 | Trebr_0369 or Trebr_0370 or MetaCyc_GHVD_373_MONOMER | -
MNXR55188_i: ATP:dCMP phosphotransferase | dCDP + ADP <-> dCMP(2-) + ATP | intracellular | 2.7.4.14, 2.7.4.25, 2.7.4.- | Trebr_1530 or Trebr_1721 or MetaCyc_GHVD_1569_MONOMER or MetaCyc_GHVD_1763_MONOMER | -
MNXR3876_i: 2'-Deoxycytidine 5'-monophosphate phosphohydrolase | H2O + dCMP(2-) <-> 2'-deoxycytidine + phosphate | intracellular | 3.1.3.-, 3.1.3.5 | Trebr_0065 or Trebr_1203 or Trebr_2434 | -
MNXR55753_i: dCDP nucleotidohydrolase | H2O + dCDP <-> H(+) + dCMP(2-) + phosphate | intracellular | 3.6.1.12, 3.6.1.15, 3.6.1.19, 3.6.1.6, 3.6.1.9 | Trebr_1530 or Trebr_1721 | -
MNXR59266_i: dATP:uridine 5'-phosphotransferase | H(+) + dADP + UMP(2-) <-> dATP + uridine | intracellular | 2.7.1.48 | Trebr_0969 | -
MNXR59295_i: dGTP:uridine 5'-phosphotransferase | 2 H(+) + dGDP + UMP(2-) <-> uridine + dGTP(3-) | intracellular | 2.7.1.48 | Trebr_0969 | -
MNXR59320_i: dTTP:uridine 5'-phosphotransferase | 2 H(+) + dTDP + UMP(2-) <-> uridine + dTTP(3-) | intracellular | 2.7.1.48 | Trebr_0969 | -
MNXR14585_i: deoxythymidine triphosphate:DNA deoxynucleotidyltransferase (DNA-directed) | diphosphate(3-) + DNA <-> dTTP(3-) + DNA | intracellular | 2.7.7.7 | Trebr_0002 or Trebr_0797 or Trebr_1153 or Trebr_1593 or Trebr_2076 or Trebr_2129 | -
MNXR55761_i: ATP:dTDP phosphotransferase | H(+) + dTDP + ATP <-> dTTP(3-) + ADP | intracellular | 2.7.4.6 | Trebr_1077 or MetaCyc_GHVD_1099_MONOMER | -
MNXR3875_i: Uridine 5'-monophosphate phosphohydrolase | H2O + UMP(2-) <-> uridine + phosphate | intracellular | 3.1.3.1, 3.1.3.2, 3.1.3.25, 3.1.3.31, 3.1.3.5, 3.1.4.16 | Trebr_0065 or Trebr_1203 or Trebr_2434 | -
MNXR3903_i: Uridine triphosphate pyrophosphohydrolase | H(+) + diphosphate(3-) + UMP(2-) <-> UTP (3-) + H2O | intracellular | 3.1.3.31, 3.1.4.1, 3.6.1.19, 3.6.1.23, 3.6.1.8, 3.6.1.9 | Trebr_1542 | -
MNXR55759_i: ATP:UDP phosphotransferase | H(+) + UDP + ATP <-> UTP (3-) + ADP | intracellular | 2.7.4.6 | Trebr_1077 or MetaCyc_GHVD_1099_MONOMER | -
MNXR32700_i: UTP:L-glutamine amido-ligase (ADP-forming) | 2 H(+) + CTP(3-) + ADP + L-glutamate + phosphate <-> UTP (3-) + H2O + ATP + L-glutamine zwitterion | intracellular | 6.3.4.2 | Trebr_0875 or Trebr_1075 or MetaCyc_GHVD_891_MONOMER or MetaCyc_GHVD_1097_MONOMER | -
MNXR33037_i: hydrogen-carbonate:L-glutamine amido-ligase (ADP-forming, carbamate-phosphorylating) | H2O + 2 ATP + L-glutamine zwitterion + bicarbonate <-> 2 H(+) + carbamoyl phosphate(2-) + 2 ADP + L-glutamate + phosphate | intracellular | 6.3.5.5 | Trebr_0247 or Trebr_0248 or MetaCyc_GHVD_247_MONOMER | -
MNXR856_i: carbamoyl-phosphate:L-aspartate carbamoyltransferase | H(+) + N-carbamoyl-L-aspartate(2-) + phosphate <-> carbamoyl phosphate(2-) + L-aspartate(1-) | intracellular | 2.1.3.2 | Trebr_0490 or Trebr_0491 or MetaCyc_GHVD_503_MONOMER or MetaCyc_GHVD_504_MONOMER | -
MNXR55756_i: UTP phosphohydrolase | H(+) + H(+) + UDP + phosphate <-> UTP (3-) + H2O | intracellular | 3.1.3.31, 3.1.3.8, 3.6.1.15, 3.6.1.28, 3.6.1.3, 3.6.1.39, 3.6.1.5, 3.6.1.6, 3.6.1.9, 3.6.3.44, 3.6.4.1, 3.6.4.12, 3.6.4.13, 3.6.4.2, 3.6.4.8, 3.6.4.9 | - | -
MNXR8046_i: ATP:pseudouridine 5'-phosphotransferase | H(+) + pseudouridine 5'-phosphate(2-) + ADP <-> ATP + pseudouridine | intracellular | 2.7.1.83 | Trebr_0390 | -
MNXR9364_i: (S)-dihydroorotate:fumarate oxidoreductase | orotate + succinate(2-) <-> (S)-dihydroorotate + fumarate(2-) | intracellular | 1.3.98.1 | MetaCyc_GHVD_350_MONOMER | -
MNXR1576_i: (S)-dihydroorotate amidohydrolase | H2O + (S)-dihydroorotate <-> H(+) + N-carbamoyl-L-aspartate(2-) | intracellular | 3.5.2.3 | Trebr_0489 or MetaCyc_GHVD_502_MONOMER | -
MNXR5700_i: (S)-dihydroorotate:NAD+ oxidoreductase | H(+) + NADH(2-) + orotate <-> (S)-dihydroorotate + NAD(+) | intracellular | 1.3.1.14, 1.3.3.2, 1.3.99.11 | MetaCyc_GHVD_350_MONOMER | -
MNXR55760_i: ATP:CDP phosphotransferase | H(+) + CDP + ATP <-> CTP(3-) + ADP | intracellular | 2.7.4.3, 2.7.4.6 | Trebr_1077 or MetaCyc_GHVD_1099_MONOMER | -
MNXR55788_i: CTP phosphohydrolase | H2O + CTP(3-) <-> H(+) + CDP + phosphate | intracellular | 3.1.3.2, 3.1.3.8, 3.1.4.16, 3.1.4.37, 3.6.1.15, 3.6.1.28, 3.6.1.3, 3.6.1.5, 3.6.1.6, 3.6.1.9, 3.6.3.44, 3.6.4.1, 3.6.4.12, 3.6.4.13, 3.6.4.2, 3.6.4.8, 3.6.4.9 | - | -
MNXR55182_i: ATP:CMP phosphotransferase | CDP + ADP <-> ATP + CMP | intracellular | 2.7.4.14, 2.7.4.25, 2.7.4.3 | Trebr_1530 or Trebr_1721 or MetaCyc_GHVD_1569_MONOMER or MetaCyc_GHVD_1763_MONOMER | -